A KEGG organism pathway
Organism: Dechloromonas sp. HYN0024 (Prokaryotes > Bacteria > Betaproteobacteria > Dechloromonas)
Genes are placed on KEGG's reference pathway by orthology. The organism may not use every step.

Reaction sequence 1:
Step 1: Catechol => 2-Hydroxymuconate semialdehyde. Catechol + Oxygen <=> 2-Hydroxymuconate semialdehyde (R00816, EC 1.13.11.2). Catalysed by catechol 2,3-dioxygenase: HYN24_14160, HYN24_14235.
Step 2: 2-Hydroxymuconate semialdehyde => 2-Hydroxymuconate. 2-Hydroxymuconate semialdehyde + NAD+ + H2O <=> 2-Hydroxymuconate + NADH + H+ (R02762, EC 1.2.1.85). Catalysed by aminomuconate-semialdehyde/2-hydroxymuconate-6-semialdehyde dehydrogenase: HYN24_14135, HYN24_14225.
Step 3: 2-Hydroxymuconate <=> gamma-Oxalocrotonate (R03966, EC 5.3.2.6). Catalysed by 4-oxalocrotonate tautomerase: HYN24_01820, HYN24_08050, HYN24_14120, HYN24_14190.
Step 4: gamma-Oxalocrotonate => 2-Hydroxy-2,4-pentadienoate. gamma-Oxalocrotonate <=> 2-Hydroxy-2,4-pentadienoate + CO2 (R02602, EC 4.1.1.77). Catalysed by 2-oxo-3-hexenedioate decarboxylase: dmpH (HYN24_14125), dmpH (HYN24_14195).
Alternative to steps 2-4: 2-Hydroxymuconate semialdehyde => 2-Hydroxy-2,4-pentadienoate. 2-Hydroxy-2,4-pentadienoate + Formate <=> 2-Hydroxymuconate semialdehyde + H2O (R02604, EC 3.7.1.9). Catalysed by 2-hydroxymuconate-semialdehyde hydrolase: HYN24_14220.
Step 5: 2-Hydroxy-2,4-pentadienoate => 4-Hydroxy-2-oxopentanoate. 2-Hydroxy-2,4-pentadienoate + H2O <=> 4-Hydroxy-2-oxopentanoate (R02601, EC 4.2.1.80). Catalysed by 2-oxopent-4-enoate/cis-2-oxohex-4-enoate hydratase: dmpE (HYN24_14130), dmpE (HYN24_14215).
Step 6: 4-Hydroxy-2-oxopentanoate => Pyruvate + Acetaldehyde. Acetaldehyde + Pyruvate <=> 4-Hydroxy-2-oxopentanoate (R00750, EC 4.1.3.39). Catalysed by 4-hydroxy-2-oxovalerate/4-hydroxy-2-oxohexanoate aldolase: dmpG (HYN24_14110), dmpG (HYN24_14200).
Step 7: Acetaldehyde => Acetyl-CoA. Acetaldehyde + CoA + NAD+ <=> Acetyl-CoA + NADH + H+ (R00228, EC 1.2.1.10). Catalysed by acetaldehyde/propanal dehydrogenase: HYN24_14115, HYN24_14205.
Step 8: New starting compound: 4-Methylcatechol => 2-Hydroxy-5-methyl-cis,cis-muconic semialdehyde. 4-Methylcatechol + Oxygen <=> 2-Hydroxy-5-methyl-cis,cis-muconic semialdehyde (R05295, EC 1.13.11.2). Catalysed by catechol 2,3-dioxygenase: HYN24_14160, HYN24_14235.
Step 9: 2-Hydroxy-5-methyl-cis,cis-muconic semialdehyde => 2-Hydroxy-5-methyl-cis,cis-muconate. 2-Hydroxy-5-methyl-cis,cis-muconic semialdehyde + NAD+ + H2O <=> 2-Hydroxy-5-methyl-cis,cis-muconate + NADH + H+ (R05353, EC 1.2.1.85). Catalysed by aminomuconate-semialdehyde/2-hydroxymuconate-6-semialdehyde dehydrogenase: HYN24_14135, HYN24_14225.
Step 10: 2-Hydroxy-5-methyl-cis,cis-muconate <=> 2-Oxo-5-methyl-cis-muconate (R05389, EC 5.3.2.6). Catalysed by 4-oxalocrotonate tautomerase: HYN24_01820, HYN24_08050, HYN24_14120, HYN24_14190.
Step 11: 2-Oxo-5-methyl-cis-muconate => 2-Hydroxy-cis-hex-2,4-dienoate. 2-Oxo-5-methyl-cis-muconate <=> 2-Hydroxy-cis-hex-2,4-dienoate + CO2 (R05374, EC 4.1.1.77). Catalysed by 2-oxo-3-hexenedioate decarboxylase: dmpH.
Alternative to steps 9-11: 2-Hydroxy-5-methyl-cis,cis-muconic semialdehyde => 2-Hydroxy-cis-hex-2,4-dienoate. 2-Hydroxy-5-methyl-cis,cis-muconic semialdehyde + H2O <=> Formate + 2-Hydroxy-cis-hex-2,4-dienoate (R05865, EC 3.7.1.9). Catalysed by 2-hydroxymuconate-semialdehyde hydrolase: HYN24_14220.
Step 12: 2-Hydroxy-cis-hex-2,4-dienoate => 4-Hydroxy-2-oxohexanoic acid. 2-Hydroxy-cis-hex-2,4-dienoate + H2O <=> 4-Hydroxy-2-oxohexanoic acid (R05864, EC 4.2.1.132). Catalysed by 2-oxopent-4-enoate/cis-2-oxohex-4-enoate hydratase: dmpE.
Step 13: 4-Hydroxy-2-oxohexanoic acid => Pyruvate + Propanal. Propanal + Pyruvate <=> 4-Hydroxy-2-oxohexanoic acid (R05298, EC 4.1.3.43). Catalysed by 4-hydroxy-2-oxovalerate/4-hydroxy-2-oxohexanoate aldolase: dmpG.
Step 14: Propanal => Propanoyl-CoA. Propanal + NAD+ + CoA <=> Propanoyl-CoA + NADH + H+ (R09097, EC 1.2.1.87). Catalysed by acetaldehyde/propanal dehydrogenase: HYN24_14115, HYN24_14205.

Reaction sequence 2:
Step 1: Benzene => Phenol. Benzene + Oxygen + NADH + H+ <=> Phenol + NAD+ + H2O (R10042, EC 1.14.13.244). Catalysed by phenol/toluene 2-monooxygenase (NADH) P3/A3: HYN24_14145, HYN24_14260; phenol/toluene 2-monooxygenase (NADH) P1/A1: HYN24_14155, HYN24_14270; phenol/toluene 2-monooxygenase (NADH) P2/A2: HYN24_14150, HYN24_14265; phenol/toluene 2-monooxygenase (NADH) P4/A4: HYN24_14140, HYN24_14255; phenol/toluene 2-monooxygenase (NADH) P5/A5: HYN24_14250; phenol/toluene 2-monooxygenase (NADH) P0/A0: HYN24_14275.
Step 2: Phenol => Catechol. Phenol + Oxygen + NADH + H+ <=> Catechol + NAD+ + H2O (R10043, EC 1.14.13.244). Catalysed by phenol/toluene 2-monooxygenase (NADH) P3/A3: HYN24_14145, HYN24_14260; phenol/toluene 2-monooxygenase (NADH) P1/A1: HYN24_14155, HYN24_14270; phenol/toluene 2-monooxygenase (NADH) P2/A2: HYN24_14150, HYN24_14265; phenol/toluene 2-monooxygenase (NADH) P4/A4: HYN24_14140, HYN24_14255; phenol/toluene 2-monooxygenase (NADH) P5/A5: HYN24_14250; phenol/toluene 2-monooxygenase (NADH) P0/A0: HYN24_14275.

Further reactions:
Toluene => Benzyl alcohol. Benzyl alcohol + 2 Oxidized ferredoxin + H2O <=> Toluene + Oxygen + 2 Reduced ferredoxin + 2 H+ (R02550, EC 1.14.13.-). Catalysed by toluene monooxygenase system protein A: HYN24_09680; toluene monooxygenase system protein B: HYN24_09685; toluene monooxygenase system ferredoxin subunit: HYN24_09690; toluene monooxygenase system protein D: HYN24_09695; toluene monooxygenase system protein E: HYN24_09700; toluene monooxygenase electron transfer component: HYN24_09705.
2-Carboxy-2,5-dihydro-5-oxofuran-2-acetate => 2-Oxo-2,3-dihydrofuran-5-acetate. 2-Carboxy-2,5-dihydro-5-oxofuran-2-acetate <=> 2-Oxo-2,3-dihydrofuran-5-acetate + CO2 (R03470, EC 4.1.1.44). Catalysed by 4-carboxymuconolactone decarboxylase: HYN24_00030.
2,3-Dihydroxytoluene => 2-Hydroxy-6-keto-2,4-heptadienoate. 2,3-Dihydroxytoluene + Oxygen <=> 2-Hydroxy-6-keto-2,4-heptadienoate (R04089, EC 1.13.11.2). Catalysed by catechol 2,3-dioxygenase: HYN24_14160, HYN24_14235.
Toluene => o-Cresol. Toluene + Oxygen + NADH + H+ <=> o-Cresol + NAD+ + H2O (R03560, EC 1.14.13.243). Catalysed by phenol/toluene 2-monooxygenase (NADH) P3/A3: HYN24_14145, HYN24_14260; phenol/toluene 2-monooxygenase (NADH) P1/A1: HYN24_14155, HYN24_14270; phenol/toluene 2-monooxygenase (NADH) P2/A2: HYN24_14150, HYN24_14265; phenol/toluene 2-monooxygenase (NADH) P4/A4: HYN24_14140, HYN24_14255; phenol/toluene 2-monooxygenase (NADH) P5/A5: HYN24_14250; phenol/toluene 2-monooxygenase (NADH) P0/A0: HYN24_14275.
o-Cresol => 2,3-Dihydroxytoluene. o-Cresol + Oxygen + NADH + H+ <=> 2,3-Dihydroxytoluene + NAD+ + H2O (R03608, EC 1.14.13.243). Catalysed by phenol/toluene 2-monooxygenase (NADH) P3/A3: HYN24_14145, HYN24_14260; phenol/toluene 2-monooxygenase (NADH) P1/A1: HYN24_14155, HYN24_14270; phenol/toluene 2-monooxygenase (NADH) P2/A2: HYN24_14150, HYN24_14265; phenol/toluene 2-monooxygenase (NADH) P4/A4: HYN24_14140, HYN24_14255; phenol/toluene 2-monooxygenase (NADH) P5/A5: HYN24_14250; phenol/toluene 2-monooxygenase (NADH) P0/A0: HYN24_14275.
Toluene => 3-Cresol. Toluene + Oxygen + NADPH + H+ <=> 3-Cresol + NADP+ + H2O (R03562, EC 1.14.13.-). Catalysed by toluene monooxygenase system protein A: HYN24_09680; toluene monooxygenase system protein B: HYN24_09685; toluene monooxygenase system ferredoxin subunit: HYN24_09690; toluene monooxygenase system protein D: HYN24_09695; toluene monooxygenase system protein E: HYN24_09700; toluene monooxygenase electron transfer component: HYN24_09705.
Toluene => 4-Cresol. Toluene + NADH + H+ + Oxygen <=> 4-Cresol + NAD+ + H2O (R05666, EC 1.14.13.236). Catalysed by toluene monooxygenase system protein A: HYN24_09680; toluene monooxygenase system protein B: HYN24_09685; toluene monooxygenase system ferredoxin subunit: HYN24_09690; toluene monooxygenase system protein D: HYN24_09695; toluene monooxygenase system protein E: HYN24_09700; toluene monooxygenase electron transfer component: HYN24_09705.
Phenol => 4-Hydroxybenzoate. 4-Hydroxybenzoate <=> Phenol + CO2 (R01238, EC 4.1.1.61). Catalysed by flavin prenyltransferase: HYN24_00410.
3-Vinylcatechol => 2-Hydroxy-6-oxoocta-2,4,7-trienoate. 3-Vinylcatechol + Oxygen <=> 2-Hydroxy-6-oxoocta-2,4,7-trienoate (R05404, EC 1.13.11.2). Catalysed by catechol 2,3-dioxygenase: HYN24_14160, HYN24_14235.
2-Hydroxy-6-oxoocta-2,4,7-trienoate => Acrylic acid + 2-Hydroxy-2,4-pentadienoate. 2-Hydroxy-6-oxoocta-2,4,7-trienoate + H2O <=> 2-Hydroxy-2,4-pentadienoate + Acrylic acid (R05362, EC 3.7.1.9). Catalysed by 2-hydroxymuconate-semialdehyde hydrolase: HYN24_14220.

Name of this pathway: Degradation of aromatic compounds - Dechloromonas sp. HYN0024
KEGG pathway dey01220
Class: Pathway map

Modules complete in this genome:
Benzene degradation, benzene => catechol (M00548)
Catechol meta-cleavage, catechol => acetyl-CoA / 4-methylcatechol => propanoyl-CoA (M00569)
